One subsystem of Gut microbiome atlas model msp_0126, a genome-scale metabolic model of [Ruminococcus] torques (metagenomic species pangenome msp_0126): 10 reactions.
The model file names no subsystems; reactions are grouped by the subsystem or pathway that their identifiers have in BiGG, VMH, KEGG or MetaCyc, so a group may be only a fragment of its pathway.

1. rxn03644, EC 5.-.-.-
   D-arabino-6-Phospho-hex-3-ulose ⇌ D-fructose-6-phosphate  (cytosol)

2. ATP:D-fructose-6-phosphate 1-phosphotransferase, EC 2.7.1.11
   ATP + D-fructose-6-phosphate → ADP + D-fructose-1,6-bisphosphate  (cytosol)

3. D-Fructose-1,6-bisphosphate 1-phosphohydrolase, EC 3.1.3.11
   H2O + D-fructose-1,6-bisphosphate → Phosphate + H+ + D-fructose-6-phosphate  (cytosol)

4. D-Fructose-1,6-bisphosphate D-glyceraldehyde-3-phosphate-lyase, EC 4.1.2.13
   D-fructose-1,6-bisphosphate ⇌ Glycerone-phosphate + Glyceraldehyde3-phosphate  (cytosol)

5. Hydrogen:(acceptor) oxidoreductase, EC 1.12.98.1
   Coenzyme F420 + H2 → Reduced coenzyme F420  (cytosol)

6. carbon-monoxide,water:ferredoxin oxidoreductase, EC 1.2.7.4
   H2O + CO + Oxidizedferredoxin ⇌ CO2 + 3 H+ + Reducedferredoxin  (cytosol)

7. rxn07849, EC 1.2.99.5
   H2O + Formylmethanofuran ⇌ Formate + Methanofuran  (cytosol)

8. Formate:NADP+ oxidoreductase, EC 1.2.1.43
   NADP + Formate → NADPH + CO2  (cytosol)

9. rxn11858, EC 4.1.3.-
   H2O + Acetyl-CoA + 2-Oxoadipate → CoA + H+ + (R)-(homo)2citrate  (cytosol)

10. rxn11859, EC 4.1.3.-
   H2O + Acetyl-CoA + 2-Oxopimelate → CoA + H+ + (R)-(homo)3citrate  (cytosol)

Subsystem: Methane metabolism